Achromobacter xylosoxidans GCA_013282235.1 (cristalzucsd/Achromobacter_xylosoxidans): Methionine Metabolism
Organism: Achromobacter xylosoxidans
18 reactions and 21 genes.
The model file names no subsystems; reactions are grouped by the subsystem or pathway that their identifiers have in BiGG, VMH, KEGG or MetaCyc, so a group may be only a fragment of its pathway.

- L-Homoserine + Succinyl-CoA → O-Succinyl-L-homoserine + CoA in the cytoplasm. Homoserine O-succinyltransferase (EC 2.3.1.46), no gene assigned. Rhea 22010, 22011; KEGG R01777; MetaNetX MNXR100741.
- L-Cysteine + O-Succinyl-L-homoserine → H+ + L-Cystathionine + Succinate in the cytoplasm. O-succinylhomoserine lyase (L-cysteine) (EC 2.5.1.48), encoded by G_QKI68705__46__1 [QKI68705.1]. Rhea 20398, 20399; KEGG R03260; MetaNetX MNXR104380.
- L-Cystathionine + H2O → Ammonium + Pyruvate + L-Homocysteine in the cytoplasm. Cystathionine b-lyase (EC 4.4.1.8), encoded by G_QKI70700__46__1 [QKI70700.1] or G_QKI73273__46__1 [QKI73273.1] or G_QKI73203__46__1 [QKI73203.1] or G_QKI70537__46__1 [QKI70537.1]. Rhea 13967, 13965; KEGG R01286; MetaNetX MNXR96469.
- 5-Methyltetrahydrofolate + L-Homocysteine → H+ + L-Methionine + 5,6,7,8-Tetrahydrofolate in the cytoplasm. Methionine synthase (EC 2.1.1.13), encoded by G_QKI71052__46__1 [QKI71052.1] or G_QKI68284__46__1 [QKI68284.1] or G_QKI72091__46__1 [QKI72091.1] or G_QKI69688__46__1 [QKI69688.1]. Rhea 11173, 11175; KEGG R00946; MetaNetX MNXR101481.
- L-Methionine + ATP + H2O → Phosphate + S-Adenosyl-L-methionine + Diphosphate in the cytoplasm. Methionine adenosyltransferase (EC 2.5.1.6), encoded by G_QKI70365__46__1 [QKI70365.1]. Rhea 21082, 21081; KEGG R00177; MetaNetX MNXR101407.
- S-Adenosyl-L-methionine + L-Homocysteine → H+ + L-Methionine + S-Adenosyl-L-homocysteine in the cytoplasm. Homocysteine S-methyltransferase (EC 2.1.1.10), encoded by G_QKI72620__46__1 [QKI72620.1]. Rhea 21820, 21823; KEGG R00650; MetaNetX MNXR100577.
- S-Adenosyl-L-homocysteine + H2O → S-Ribosyl-L-homocysteine + Adenine in the cytoplasm. S-adenosylhomocysteine nucleosidase (EC 3.2.2.9), no gene assigned. Rhea 17806, 17808; KEGG R00194; MetaNetX MNXR95625.
- S-Ribosyl-L-homocysteine → 4,5-dihydroxy-2,3-pentanedione + L-Homocysteine in the cytoplasm. S-ribosylhomocysteine cleavage enzyme (EC 4.4.1.21), no gene assigned. Rhea 17754, 17753; KEGG R01291; MetaNetX MNXR104026.
- 4,5-dihydroxy-2,3-pentanedione + ATP → H+ + ADP + (4S)-4-hydroxy-5-phosphonooxypentane-2,3-dione in the cytoplasm. Autoinducer-2 kinase, encoded by G_QKI71090__46__1 [QKI71090.1].
- (4S)-4-hydroxy-5-phosphonooxypentane-2,3-dione → 3-hydroxy-5-phosphonooxypentane-2,4-dione in the cytoplasm. Phospho-AI-2 isomerase, no gene assigned.
- 3-hydroxy-5-phosphonooxypentane-2,4-dione + CoA → Dihydroxyacetone phosphate + Acetyl-CoA in the cytoplasm. 3-hydroxy-2,4-pentadione 5-phosphate thiolase, no gene assigned.
- Acetyl-CoA + L-Methionine ⇌ H+ + N-Acetylmethionine + CoA in the cytoplasm. L-amino acid N-acyltransferase, encoded by G_QKI71608__46__1 [QKI71608.1].
- 4,5-dihydroxy-2,3-pentanedione → (2R,4S)-2-methyl-2,4-dihydroxydihydrofuran-3-one in the cytoplasm. 4,5-dihydroxy-2,3-pentanedione cyclization (spontaneous), spontaneous (no gene). Rhea 35157, 35158; MetaNetX MNXR97442.
- (2R,4S)-2-methyl-2,4-dihydroxydihydrofuran-3-one + H2O → (2R,4S)-2-methyl-2,3,3,4-tetrahydroxytetrahydrofuran in the cytoplasm. (2R,4S)-2-methyl-2,3,3,4-tetrahydroxytetrahydrofuran synthesis (spontaneous), spontaneous (no gene). Rhea 35161, 35162; MetaNetX MNXR101756.
- L-Methionine + Hydrogen peroxide → H2O + L-methionine-R-sulfoxide in the cytoplasm. Methionine oxidation 2 (spontaneous), encoded by G_QKI72914__46__1 [QKI72914.1] or G_QKI71047__46__1 [QKI71047.1]. MetaNetX MNXR138590.
- Reduced thioredoxin + L-methionine-R-sulfoxide → L-Methionine + Oxidized thioredoxin + H2O in the cytoplasm. L-methionine-R-sulfoxide reductase (EC 1.8.4.14), encoded by G_QKI71337__46__1 [QKI71337.1] or G_QKI72267__46__1 [QKI72267.1] or G_QKI72537__46__1 [QKI72537.1] or (G_QKI71337__46__1 [QKI71337.1] and G_QKI72267__46__1 [QKI72267.1]) or G_QKI72908__46__1 [QKI72908.1] or G_QKI73254__46__1 [QKI73254.1]. KEGG R07608; MetaNetX MNXR138594.
- L-Methionine + Hydrogen peroxide → H2O + L-Methionine Sulfoxide in the cytoplasm. Methionine oxidation (spontaneous), encoded by G_QKI73833__46__1 [QKI73833.1]. MetaNetX MNXR101479.
- Reduced thioredoxin + L-Methionine Sulfoxide → L-Methionine + Oxidized thioredoxin + H2O in the cytoplasm. L-methionine-S-oxide reductase (EC 1.8.4.14, 1.8.4.13), encoded by G_QKI71337__46__1 [QKI71337.1] or G_QKI72267__46__1 [QKI72267.1] or G_QKI72537__46__1 [QKI72537.1] or (G_QKI71337__46__1 [QKI71337.1] and G_QKI72267__46__1 [QKI72267.1]) or G_QKI72908__46__1 [QKI72908.1] or G_QKI73254__46__1 [QKI73254.1]. KEGG R02025; MetaNetX MNXR101484.